De Novo Triacylglycerol Biosynthesis TG(15:0/18:1(9Z)/18:4(6Z,9Z,12Z,15Z)) (SMP0095917, PW096940)

Organism: Drosophila melanogaster
Category: Metabolic

Description
A triglyceride (TG, triacylglycerol, TAG, or triacylglyceride) is an ester derived from glycerol and three fatty acids. Triglycerides are the main constituents of body fat in humans and other animals, as well as vegetable fat (Wikipedia). De novo biosynthesis of triglycerides is also known as the phosphatidic acid pathway. All membrane-localized enzymes are coloured dark green in the image. First, dihydroxyacetone phosphate (or glycerone phosphate) from glycolysis is used by the cytoplasmic enzyme glycerol-3-phosphate dehydrogenase [NAD(+)] to synthesize sn-glycerol 3-phosphate. Second, the mitochondrial outer membrane enzyme glycerol-3-phosphate acyltransferase esterifies an acyl-group to the sn-1 position of sn-glycerol 3-phosphate to form 1-acyl-sn-glycerol 3-phosphate (lysophosphatidic acid or LPA). The next three steps are localized to the endoplasmic reticulum membrane. The enzyme 1-acyl-sn-glycerol-3-phosphate acyltransferase converts LPA into phosphatidic acid (1,2-diacyl-sn-glycerol 3-phosphate) by esterifying an acyl-group to the sn-2 position of the glycerol backbone. Next, phosphatidate phosphatase catalyzes the conversion of phosphatidic acid into diacylglycerol. Last, the enzyme diacylglycerol O-acyltransferase synthesizes triacylglycerol from diacylglycerol and a fatty acyl-CoA.

Proteins
Putative phosphatidate phosphatase (wun, Q9V576); BcDNA.GH07066 (mino, Q9Y137); O-acyltransferase (CG8112, Q8MYW9); 1-acyl-sn-glycerol-3-phosphate acyltransferase (Agpat1, Q9VYJ4); Glycerol-3-phosphate dehydrogenase [NAD(+)], cytoplasmic (Gpdh, Q9VML0)

Metabolites
Coenzyme A; DG(15:0/18:1(9Z)/0:0); Dihydroxyacetone phosphate; Glycerol 3-phosphate; Hydrogen Ion; LPA(15:0/0:0); NAD; NADH; Oleoyl-CoA; PA(15:0/18:1(9Z)); Pentadecanoyl-CoA; Phosphate; Stearidonoyl-CoA; TG(15:0/18:1(9Z)/18:4(6Z,9Z,12Z,15Z)); Water

Reactions
1. NADH + Dihydroxyacetone phosphate + Hydrogen Ion => NAD + Glycerol 3-phosphate; enzyme: Glycerol-3-phosphate dehydrogenase [NAD(+)], cytoplasmic (Gpdh)
2. Pentadecanoyl-CoA + Glycerol 3-phosphate => Coenzyme A + LPA(15:0/0:0); enzyme: BcDNA.GH07066 (mino)
3. Transport: LPA(15:0/0:0) [Mitochondrial Outer Membrane] => LPA(15:0/0:0) [Endoplasmic Reticulum Membrane]
4. Oleoyl-CoA + LPA(15:0/0:0) => Coenzyme A + PA(15:0/18:1(9Z)); enzyme: 1-acyl-sn-glycerol-3-phosphate acyltransferase (Agpat1)
5. Water + PA(15:0/18:1(9Z)) => DG(15:0/18:1(9Z)/0:0) + Phosphate; enzyme: Phosphatidate phosphatase (wun)
6. DG(15:0/18:1(9Z)/0:0) + Stearidonoyl-CoA => Coenzyme A + TG(15:0/18:1(9Z)/18:4(6Z,9Z,12Z,15Z)); enzyme: O-acyltransferase (CG8112)

Linked pathways
Glycolysis via Dihydroxyacetone phosphate